One subsystem of bin61.mdl (vicru93/Community-scale-metabolic-modelling-in-AD), a genome-scale metabolic model of an organism or community that the file does not name: 10 reactions and 10 genes.
The model file names no subsystems; reactions are grouped by the subsystem or pathway that their identifiers have in BiGG, VMH, KEGG or MetaCyc, so a group may be only a fragment of its pathway.

- ATP + PAN => ADP + H+ + 4-phosphopantothenate in the cytosol. ATP:pantothenate 4'-phosphotransferase (EC 2.7.1.33), encoded by bin61.fa_assembly.RAST.CDS.629 and bin61.fa_assembly.RAST.CDS.629_mRNA. Rhea 16376, 16374; KEGG R03018; MetaNetX MNXR139165, MNXR103050.
- CTP + L-Cysteine + 4-phosphopantothenate => PPi + CMP + 2 H+ + (R)-4'-Phosphopantothenoyl-L-cysteine in the cytosol. (R)-4'-Phosphopantothenate:L-cysteine ligase (EC 6.3.2.5), encoded by bin61.fa_assembly.RAST.CDS.864. Rhea 19398, 19400; KEGG R04231; MetaNetX MNXR103119.
- H+ + (R)-4'-Phosphopantothenoyl-L-cysteine => CO2 + Phosphopantetheine in the cytosol. N-[(R)-4'-Phosphopantothenoyl]-L-cysteine carboxy-lyase (EC 4.1.1.36), encoded by bin61.fa_assembly.RAST.CDS.864. Rhea 16796, 16794; KEGG R03269; MetaNetX MNXR103098, MNXR138714.
- ATP + L-Cysteine + 4-phosphopantothenate => PPi + AMP + 2 H+ + (R)-4'-Phosphopantothenoyl-L-cysteine in the cytosol. (R)-4'-Phosphopantothenate:L-cysteine ligase (EC 6.3.2.5, 6.3.2.51), encoded by bin61.fa_assembly.RAST.CDS.864. Rhea 25157, 25159; KEGG R04230; MetaNetX MNXR103120.
- ATP + N-Pantothenoylcysteine => ADP + H+ + (R)-4'-Phosphopantothenoyl-L-cysteine in the cytosol. ATP:pantothenate 4'-phosphotransferase (EC 2.7.1.33), encoded by bin61.fa_assembly.RAST.CDS.629 and bin61.fa_assembly.RAST.CDS.629_mRNA. KEGG R04391; MetaNetX MNXR95866.
- NADP + Pantoate <=> NADPH + H+ + 2-Dehydropantoate in the cytosol. (R)-Pantoate:NADP+ 2-oxidoreductase (EC 1.1.1.169), encoded by bin61.fa_assembly.RAST.CDS.1449 and bin61.fa_assembly.RAST.CDS.1131_mRNA and bin61.fa_assembly.RAST.CDS.1449_mRNA and bin61.fa_assembly.RAST.CDS.1131. Rhea 16236, 16235; KEGG R02472; MetaNetX MNXR141943, MNXR97779.
- ATP + Pantetheine => ADP + H+ + Phosphopantetheine in the cytosol. ATP:pantothenate 4'-phosphotransferase (EC 2.7.1.33, 2.7.1.34), encoded by bin61.fa_assembly.RAST.CDS.629 and bin61.fa_assembly.RAST.CDS.629_mRNA. Rhea 22475; KEGG R02971; MetaNetX MNXR141971, MNXR95885.
- NADPH + H+ + ALCTT <=> NADP + 2,3-Dihydroxy-isovalerate in the cytosol. 2,3-Dihydroxy-3-methylbutanoate:NADP+ oxidoreductase (isomerizing) (EC 1.1.1.86), encoded by bin61.fa_assembly.RAST.CDS.343. KEGG R03051; MetaNetX MNXR107913.
- 2,3-Dihydroxy-isovalerate => H2O + 3-Methyl-2-oxobutanoate in the cytosol. 2,3-Dihydroxy-3-methylbutanoate hydro-lyase (EC 4.2.1.9), encoded by bin61.fa_assembly.RAST.CDS.344_mRNA and bin61.fa_assembly.RAST.CDS.344. Rhea 24810, 20939; KEGG R01209; MetaNetX MNXR106867.
- CoA + apo-ACP => Adenosine 3-5-bisphosphate + ACP in the cytosol. CoA:apo-[acyl-carrier-protein] pantetheinephosphotransferase (EC 2.7.8.-, 2.7.8.7), no gene assigned. Rhea 12071; KEGG R01625; MetaNetX MNXR95403, MNXR107095.

Genes: bin61.fa_assembly.RAST.CDS.864, bin61.fa_assembly.RAST.CDS.344_mRNA, bin61.fa_assembly.RAST.CDS.344, bin61.fa_assembly.RAST.CDS.629, bin61.fa_assembly.RAST.CDS.629_mRNA, bin61.fa_assembly.RAST.CDS.1449, bin61.fa_assembly.RAST.CDS.1131_mRNA, bin61.fa_assembly.RAST.CDS.1449_mRNA, bin61.fa_assembly.RAST.CDS.1131, bin61.fa_assembly.RAST.CDS.343

Subsystem: Pantothenate and CoA biosynthesis